One subsystem of 1807500.0 (lanl/friendlyNets), a genome-scale metabolic model of Branchiibius sp. NY16-3462-2: 3 reactions and 3 genes.
The model file names no subsystems; reactions are grouped by the subsystem or pathway that their identifiers have in BiGG, VMH, KEGG or MetaCyc, so a group may be only a fragment of its pathway.

1. UDP-N-acetylmuramate:L-alanine ligase (ADP-forming), EC 6.3.2.8
   UDP-MurNAc + ATP + L-Alanine => UDP-N-acetylmuramoyl-L-alanine + ADP + Phosphate + H+  (cytosol)
   Genes: KYH43961.1

2. UDP-N-acetylmuramoyl-L-alanine:D-glutamate ligase(ADP-forming), EC 6.3.2.9
   D-Glutamate + ATP + UDP-N-acetylmuramoyl-L-alanine => ADP + Phosphate + H+ + UDP-N-acetylmuramoyl-L-alanyl-D-glutamate  (cytosol)
   Genes: KYH44137.1

3. glutamate racemase, EC 5.1.1.3
   L-Glutamate <=> D-Glutamate  (cytosol)
   Genes: KYH45762.1

Subsystem: D-Glutamine and D-glutamate metabolism